# Metabolic pathways - Styela clava (leathery sea squirt) (part 1 of 10)
KEGG pathway sclv01100
Organism: Styela clava (leathery sea squirt) (Eukaryotes > Animals > other Chordates > Tunicates)
Genes are placed on KEGG's reference pathway by orthology. The organism may not use every step.
Class: Pathway map

beta-Oxidation (module M00087, complete in this genome)
(1) Palmitoyl-CoA <=> trans-Hexadec-2-enoyl-CoA. Palmitoyl-CoA + FAD <=> trans-Hexadec-2-enoyl-CoA + FADH2 (R01279, EC 1.3.3.6, 1.3.8.7, 1.3.8.8, 1.3.8.9). Catalysed by acyl-CoA oxidase: 120342778, 120344988, 120345543, 120346336; acyl-CoA dehydrogenase: 120326761; long-chain-acyl-CoA dehydrogenase: 120330792, 120330793, 120330923, 120330926, 120331437, 120346468; very long chain acyl-CoA dehydrogenase: 120328435.
(2) trans-Hexadec-2-enoyl-CoA <=> (S)-3-Hydroxyhexadecanoyl-CoA. (S)-3-Hydroxyhexadecanoyl-CoA <=> trans-Hexadec-2-enoyl-CoA + H2O (R04738, EC 4.2.1.17). Catalysed by enoyl-CoA hydratase: 120334860; enoyl-CoA hydratase / 3-hydroxyacyl-CoA dehydrogenase / 3,2-trans-enoyl-CoA isomerase: 120345665, 120345918; enoyl-CoA hydratase / long-chain 3-hydroxyacyl-CoA dehydrogenase: 120334615.
(3) (S)-3-Hydroxyhexadecanoyl-CoA <=> 3-Oxopalmitoyl-CoA. (S)-3-Hydroxyhexadecanoyl-CoA + NAD+ <=> 3-Oxopalmitoyl-CoA + NADH + H+ (R04737, EC 1.1.1.211, 1.1.1.35). Catalysed by 3-hydroxyacyl-CoA dehydrogenase: 120336673, 120344086, 120347463; enoyl-CoA hydratase / 3-hydroxyacyl-CoA dehydrogenase / 3,2-trans-enoyl-CoA isomerase: 120345665, 120345918; enoyl-CoA hydratase / long-chain 3-hydroxyacyl-CoA dehydrogenase: 120334615.
(4) 3-Oxopalmitoyl-CoA <=> Tetradecanoyl-CoA + Acetyl-CoA. Tetradecanoyl-CoA + Acetyl-CoA <=> CoA + 3-Oxopalmitoyl-CoA (R03991, EC 2.3.1.16). Catalysed by acetyl-CoA acyltransferase 2: 120333021; acetyl-CoA acyltransferase: 120333963.
(5) Tetradecanoyl-CoA <=> trans-Tetradec-2-enoyl-CoA. Tetradecanoyl-CoA + FAD <=> trans-Tetradec-2-enoyl-CoA + FADH2 (R03990, EC 1.3.3.6, 1.3.8.7, 1.3.8.8, 1.3.8.9). Catalysed by acyl-CoA oxidase: 120342778, 120344988, 120345543, 120346336; acyl-CoA dehydrogenase: 120326761; long-chain-acyl-CoA dehydrogenase: 120330792, 120330793, 120330923, 120330926, 120331437, 120346468; very long chain acyl-CoA dehydrogenase: 120328435.
(6) trans-Tetradec-2-enoyl-CoA <=> (S)-3-Hydroxytetradecanoyl-CoA. (S)-3-Hydroxytetradecanoyl-CoA <=> trans-Tetradec-2-enoyl-CoA + H2O (R04740, EC 4.2.1.17). Catalysed by enoyl-CoA hydratase: 120334860; enoyl-CoA hydratase / 3-hydroxyacyl-CoA dehydrogenase / 3,2-trans-enoyl-CoA isomerase: 120345665, 120345918; enoyl-CoA hydratase / long-chain 3-hydroxyacyl-CoA dehydrogenase: 120334615.
(7) (S)-3-Hydroxytetradecanoyl-CoA <=> 3-Oxotetradecanoyl-CoA. (S)-3-Hydroxytetradecanoyl-CoA + NAD+ <=> 3-Oxotetradecanoyl-CoA + NADH (R04739, EC 1.1.1.211, 1.1.1.35). Catalysed by 3-hydroxyacyl-CoA dehydrogenase: 120336673, 120344086, 120347463; enoyl-CoA hydratase / 3-hydroxyacyl-CoA dehydrogenase / 3,2-trans-enoyl-CoA isomerase: 120345665, 120345918; enoyl-CoA hydratase / long-chain 3-hydroxyacyl-CoA dehydrogenase: 120334615.
(8) 3-Oxotetradecanoyl-CoA <=> Lauroyl-CoA + Acetyl-CoA. Lauroyl-CoA + Acetyl-CoA <=> CoA + 3-Oxotetradecanoyl-CoA (R03858, EC 2.3.1.16). Catalysed by acetyl-CoA acyltransferase 2: 120333021; acetyl-CoA acyltransferase: 120333963.
(9) Lauroyl-CoA <=> 2-trans-Dodecenoyl-CoA. Lauroyl-CoA + FAD <=> 2-trans-Dodecenoyl-CoA + FADH2 (R03857, EC 1.3.3.6, 1.3.8.7, 1.3.8.8). Catalysed by acyl-CoA oxidase: 120342778, 120344988, 120345543, 120346336; acyl-CoA dehydrogenase: 120326761; long-chain-acyl-CoA dehydrogenase: 120330792, 120330793, 120330923, 120330926, 120331437, 120346468.
(10) 2-trans-Dodecenoyl-CoA <=> (S)-3-Hydroxydodecanoyl-CoA. (S)-3-Hydroxydodecanoyl-CoA <=> 2-trans-Dodecenoyl-CoA + H2O (R04170, EC 4.2.1.17). Catalysed by enoyl-CoA hydratase: 120334860; enoyl-CoA hydratase / 3-hydroxyacyl-CoA dehydrogenase / 3,2-trans-enoyl-CoA isomerase: 120345665, 120345918; enoyl-CoA hydratase / long-chain 3-hydroxyacyl-CoA dehydrogenase: 120334615.
(11) (S)-3-Hydroxydodecanoyl-CoA <=> 3-Oxododecanoyl-CoA. (S)-3-Hydroxydodecanoyl-CoA + NAD+ <=> 3-Oxododecanoyl-CoA + NADH + H+ (R04741, EC 1.1.1.211, 1.1.1.35). Catalysed by 3-hydroxyacyl-CoA dehydrogenase: 120336673, 120344086, 120347463; enoyl-CoA hydratase / 3-hydroxyacyl-CoA dehydrogenase / 3,2-trans-enoyl-CoA isomerase: 120345665, 120345918; enoyl-CoA hydratase / long-chain 3-hydroxyacyl-CoA dehydrogenase: 120334615.
(12) 3-Oxododecanoyl-CoA <=> Decanoyl-CoA + Acetyl-CoA. Decanoyl-CoA + Acetyl-CoA <=> CoA + 3-Oxododecanoyl-CoA (R04742, EC 2.3.1.16). Catalysed by acetyl-CoA acyltransferase 2: 120333021; acetyl-CoA acyltransferase: 120333963.
(13) Decanoyl-CoA <=> trans-Dec-2-enoyl-CoA. Decanoyl-CoA + FAD <=> trans-Dec-2-enoyl-CoA + FADH2 (R04754, EC 1.3.3.6, 1.3.8.7, 1.3.8.8). Catalysed by acyl-CoA oxidase: 120342778, 120344988, 120345543, 120346336; acyl-CoA dehydrogenase: 120326761; long-chain-acyl-CoA dehydrogenase: 120330792, 120330793, 120330923, 120330926, 120331437, 120346468.
(14) trans-Dec-2-enoyl-CoA <=> (S)-Hydroxydecanoyl-CoA. (S)-Hydroxydecanoyl-CoA <=> trans-Dec-2-enoyl-CoA + H2O (R04744, EC 4.2.1.17). Catalysed by enoyl-CoA hydratase: 120334860; enoyl-CoA hydratase / 3-hydroxyacyl-CoA dehydrogenase / 3,2-trans-enoyl-CoA isomerase: 120345665, 120345918; enoyl-CoA hydratase / long-chain 3-hydroxyacyl-CoA dehydrogenase: 120334615.
(15) (S)-Hydroxydecanoyl-CoA <=> 3-Oxodecanoyl-CoA. (S)-Hydroxydecanoyl-CoA + NAD+ <=> 3-Oxodecanoyl-CoA + NADH + H+ (R04743, EC 1.1.1.211, 1.1.1.35). Catalysed by 3-hydroxyacyl-CoA dehydrogenase: 120336673, 120344086, 120347463; enoyl-CoA hydratase / 3-hydroxyacyl-CoA dehydrogenase / 3,2-trans-enoyl-CoA isomerase: 120345665, 120345918; enoyl-CoA hydratase / long-chain 3-hydroxyacyl-CoA dehydrogenase: 120334615.
(16) 3-Oxodecanoyl-CoA <=> Octanoyl-CoA + Acetyl-CoA. Octanoyl-CoA + Acetyl-CoA <=> CoA + 3-Oxodecanoyl-CoA (R03778, EC 2.3.1.16). Catalysed by acetyl-CoA acyltransferase 2: 120333021; acetyl-CoA acyltransferase: 120333963.
(17) Octanoyl-CoA <=> trans-Oct-2-enoyl-CoA. Octanoyl-CoA + FAD <=> trans-Oct-2-enoyl-CoA + FADH2 (R03777, EC 1.3.3.6, 1.3.8.7, 1.3.8.8). Catalysed by acyl-CoA oxidase: 120342778, 120344988, 120345543, 120346336; acyl-CoA dehydrogenase: 120326761; long-chain-acyl-CoA dehydrogenase: 120330792, 120330793, 120330923, 120330926, 120331437, 120346468.
(18) trans-Oct-2-enoyl-CoA <=> (S)-3-Hydroxyoctanoyl-CoA. (S)-3-Hydroxyoctanoyl-CoA <=> trans-Oct-2-enoyl-CoA + H2O (R04746, EC 4.2.1.17). Catalysed by enoyl-CoA hydratase: 120334860; enoyl-CoA hydratase / 3-hydroxyacyl-CoA dehydrogenase / 3,2-trans-enoyl-CoA isomerase: 120345665, 120345918; enoyl-CoA hydratase / long-chain 3-hydroxyacyl-CoA dehydrogenase: 120334615.
(19) (S)-3-Hydroxyoctanoyl-CoA <=> 3-Oxooctanoyl-CoA. (S)-3-Hydroxyoctanoyl-CoA + NAD+ <=> 3-Oxooctanoyl-CoA + NADH + H+ (R04745, EC 1.1.1.211, 1.1.1.35). Catalysed by 3-hydroxyacyl-CoA dehydrogenase: 120336673, 120344086, 120347463; enoyl-CoA hydratase / 3-hydroxyacyl-CoA dehydrogenase / 3,2-trans-enoyl-CoA isomerase: 120345665, 120345918; enoyl-CoA hydratase / long-chain 3-hydroxyacyl-CoA dehydrogenase: 120334615.
(20) 3-Oxooctanoyl-CoA <=> Hexanoyl-CoA + Acetyl-CoA. Hexanoyl-CoA + Acetyl-CoA <=> CoA + 3-Oxooctanoyl-CoA (R04747, EC 2.3.1.16). Catalysed by acetyl-CoA acyltransferase 2: 120333021; acetyl-CoA acyltransferase: 120333963.
(21) Hexanoyl-CoA <=> trans-Hex-2-enoyl-CoA. Hexanoyl-CoA + FAD <=> trans-Hex-2-enoyl-CoA + FADH2 (R04751, EC 1.3.3.6, 1.3.8.1, 1.3.8.7, 1.3.8.8). Catalysed by acyl-CoA oxidase: 120342778, 120344988, 120345543, 120346336; butyryl-CoA dehydrogenase: 120335229; acyl-CoA dehydrogenase: 120326761; long-chain-acyl-CoA dehydrogenase: 120330792, 120330793, 120330923, 120330926, 120331437, 120346468.
(22) trans-Hex-2-enoyl-CoA <=> (S)-Hydroxyhexanoyl-CoA. (S)-Hydroxyhexanoyl-CoA <=> trans-Hex-2-enoyl-CoA + H2O (R04749, EC 4.2.1.17). Catalysed by enoyl-CoA hydratase: 120334860; enoyl-CoA hydratase / 3-hydroxyacyl-CoA dehydrogenase / 3,2-trans-enoyl-CoA isomerase: 120345665, 120345918; enoyl-CoA hydratase / long-chain 3-hydroxyacyl-CoA dehydrogenase: 120334615.
(23) (S)-Hydroxyhexanoyl-CoA <=> 3-Oxohexanoyl-CoA. (S)-Hydroxyhexanoyl-CoA + NAD+ <=> 3-Oxohexanoyl-CoA + NADH + H+ (R04748, EC 1.1.1.211, 1.1.1.35). Catalysed by 3-hydroxyacyl-CoA dehydrogenase: 120336673, 120344086, 120347463; enoyl-CoA hydratase / 3-hydroxyacyl-CoA dehydrogenase / 3,2-trans-enoyl-CoA isomerase: 120345665, 120345918; enoyl-CoA hydratase / long-chain 3-hydroxyacyl-CoA dehydrogenase: 120334615.
(24) 3-Oxohexanoyl-CoA <=> Butanoyl-CoA + Acetyl-CoA. Acetyl-CoA + Butanoyl-CoA <=> CoA + 3-Oxohexanoyl-CoA (R01177, EC 2.3.1.16, 2.3.1.9). Catalysed by acetyl-CoA C-acetyltransferase: 120332324; acetyl-CoA acyltransferase 2: 120333021; acetyl-CoA acyltransferase: 120333963.
(25) Butanoyl-CoA <=> Crotonoyl-CoA. Butanoyl-CoA + FAD <=> FADH2 + Crotonoyl-CoA (R01175, EC 1.3.3.6, 1.3.8.1, 1.3.8.7). Catalysed by acyl-CoA oxidase: 120342778, 120344988, 120345543, 120346336; butyryl-CoA dehydrogenase: 120335229; acyl-CoA dehydrogenase: 120326761.
(26) Crotonoyl-CoA <=> (S)-3-Hydroxybutanoyl-CoA. (S)-3-Hydroxybutanoyl-CoA <=> Crotonoyl-CoA + H2O (R03026, EC 4.2.1.17). Catalysed by enoyl-CoA hydratase: 120334860; enoyl-CoA hydratase / 3-hydroxyacyl-CoA dehydrogenase / 3,2-trans-enoyl-CoA isomerase: 120345665, 120345918; enoyl-CoA hydratase / long-chain 3-hydroxyacyl-CoA dehydrogenase: 120334615.
(27) (S)-3-Hydroxybutanoyl-CoA <=> Acetoacetyl-CoA. (S)-3-Hydroxybutanoyl-CoA + NAD+ <=> Acetoacetyl-CoA + NADH + H+ (R01975, EC 1.1.1.35). Catalysed by 3-hydroxyacyl-CoA dehydrogenase: 120336673, 120344086, 120347463; enoyl-CoA hydratase / 3-hydroxyacyl-CoA dehydrogenase / 3,2-trans-enoyl-CoA isomerase: 120345665, 120345918.
(28) Acetoacetyl-CoA <=> Acetyl-CoA. 2 Acetyl-CoA <=> CoA + Acetoacetyl-CoA (R00238, EC 2.3.1.16, 2.3.1.9). Catalysed by acetyl-CoA C-acetyltransferase: 120332324; acetyl-CoA acyltransferase 2: 120333021; acetyl-CoA acyltransferase: 120333963.

N-glycan precursor biosynthesis (module M00055, complete in this genome)
(1) Dolichyl phosphate <=> N-Acetyl-D-glucosaminyldiphosphodolichol. UDP-N-acetyl-alpha-D-glucosamine + Dolichyl phosphate <=> UMP + N-Acetyl-D-glucosaminyldiphosphodolichol (R05969, EC 2.7.8.15). Catalysed by UDP-N-acetylglucosamine--dolichyl-phosphate N-acetylglucosaminephosphotransferase: 120347739.
(2) N-Acetyl-D-glucosaminyldiphosphodolichol <=> N,N'-Chitobiosyldiphosphodolichol. UDP-N-acetyl-D-glucosamine + N-Acetyl-D-glucosaminyldiphosphodolichol <=> UDP + N,N'-Chitobiosyldiphosphodolichol (R05970, EC 2.4.1.141). Catalysed by beta-1,4-N-acetylglucosaminyltransferase: 120330830; beta-1,4-N-acetylglucosaminyltransferase: 120339013, 120339762.
(3) N,N'-Chitobiosyldiphosphodolichol <=> (GlcNAc)2 (Man)1 (PP-Dol)1. GDP-D-mannose + N,N'-Chitobiosyldiphosphodolichol <=> GDP + G00003 (R05972, EC 2.4.1.142). Catalysed by beta-1,4-mannosyltransferase: 120327695.
(4) (GlcNAc)2 (Man)1 (PP-Dol)1 <=> (GlcNAc)2 (Man)2 (PP-Dol)1. GDP-D-mannose + G00003 <=> GDP + G00004 (R05973, EC 2.4.1.132). Catalysed by alpha-1,3/alpha-1,6-mannosyltransferase: 120335572.
(5) (GlcNAc)2 (Man)2 (PP-Dol)1 <=> (GlcNAc)2 (Man)3 (PP-Dol)1. GDP-D-mannose + G00004 <=> GDP + G00005 (R06238, EC 2.4.1.257). Catalysed by alpha-1,3/alpha-1,6-mannosyltransferase: 120335572.
(6) (GlcNAc)2 (Man)3 (PP-Dol)1 <=> (GlcNAc)2 (Man)4 (PP-Dol)1. G00005 + GDP-D-mannose <=> G10526 + GDP (R06127, EC 2.4.1.131). Catalysed by alpha-1,2-mannosyltransferase: 120331197.
(7) (GlcNAc)2 (Man)4 (PP-Dol)1 <=> (GlcNAc)2 (Man)5 (PP-Dol)1. G10526 + GDP-D-mannose <=> G00006 + GDP (R06128, EC 2.4.1.131). Catalysed by alpha-1,2-mannosyltransferase: 120331197.
(8) (GlcNAc)2 (Man)5 (PP-Dol)1 <=> (GlcNAc)2 (Man)6 (PP-Dol)1. Dolichyl phosphate D-mannose + G00006 <=> Dolichyl phosphate + G10595 (R06258, EC 2.4.1.258). Catalysed by alpha-1,3-mannosyltransferase: 120337103.
(9) (GlcNAc)2 (Man)6 (PP-Dol)1 <=> (GlcNAc)2 (Man)7 (PP-Dol)1. Dolichyl phosphate D-mannose + G10595 <=> Dolichyl phosphate + G10596 (R06259, EC 2.4.1.259). Catalysed by alpha-1,2-mannosyltransferase: 120342689.
(10) (GlcNAc)2 (Man)7 (PP-Dol)1 <=> (GlcNAc)2 (Man)8 (PP-Dol)1. Dolichyl phosphate D-mannose + G10596 <=> Dolichyl phosphate + G10597 (R06260, EC 2.4.1.260). Catalysed by alpha-1,6-mannosyltransferase: 120335788.
(11) (GlcNAc)2 (Man)8 (PP-Dol)1 <=> (GlcNAc)2 (Man)9 (PP-Dol)1. Dolichyl phosphate D-mannose + G10597 <=> Dolichyl phosphate + G00007 (R06261, EC 2.4.1.261). Catalysed by alpha-1,2-mannosyltransferase: 120342689.
(12) From the substrate of step 1: Dolichyl phosphate <=> Dolichyl beta-D-glucosyl phosphate. UDP-glucose + Dolichyl phosphate <=> UDP + Dolichyl beta-D-glucosyl phosphate (R01005, EC 2.4.1.117). Catalysed by dolichyl-phosphate beta-glucosyltransferase: 120347215.
(13) Dolichyl beta-D-glucosyl phosphate + (GlcNAc)2 (Man)9 (PP-Dol)1 <=> (Glc)1 (GlcNAc)2 (Man)9 (PP-Dol)1. Dolichyl D-glucosyl phosphate + G00007 <=> Dolichyl phosphate + G10598 (R06262, EC 2.4.1.267). Catalysed by alpha-1,3-glucosyltransferase: 120336145.
(14) (Glc)1 (GlcNAc)2 (Man)9 (PP-Dol)1 <=> (Glc)2 (GlcNAc)2 (Man)9 (PP-Dol)1. Dolichyl D-glucosyl phosphate + G10598 <=> Dolichyl phosphate + G10599 (R06263, EC 2.4.1.265). Catalysed by alpha-1,3-glucosyltransferase: 120348052.
(15) (Glc)2 (GlcNAc)2 (Man)9 (PP-Dol)1 <=> (Glc)3 (GlcNAc)2 (Man)9 (PP-Dol)1. Dolichyl D-glucosyl phosphate + G10599 <=> Dolichyl phosphate + G00008 (R06264, EC 2.4.1.256). Catalysed by alpha-1,2-glucosyltransferase: 120339581.

Citrate cycle (TCA cycle, Krebs cycle) (module M00009, complete in this genome)
(1) Acetyl-CoA + Oxaloacetate <=> Citrate. Citrate + CoA <=> Acetyl-CoA + H2O + Oxaloacetate (R00351, EC 2.3.3.1). Catalysed by citrate synthase: 120342033.
(2) Citrate <=> Isocitrate. Citrate <=> cis-Aconitate + H2O (R01325, EC 4.2.1.3). Catalysed by aconitate hydratase: 120329409, 120332576. Then: Isocitrate <=> cis-Aconitate + H2O (R01900, EC 4.2.1.3). Catalysed by aconitate hydratase: 120329409, 120332576. Alternatively: Citrate <=> Isocitrate (R01324, EC 4.2.1.3). Catalysed by aconitate hydratase: 120329409, 120332576.
(3) Isocitrate <=> 2-Oxoglutarate. Isocitrate + NADP+ <=> Oxalosuccinate + NADPH + H+ (R01899, EC 1.1.1.42). Catalysed by isocitrate dehydrogenase: 120326682, 120329359. Then: Oxalosuccinate <=> 2-Oxoglutarate + CO2 (R00268, EC 1.1.1.42). Catalysed by isocitrate dehydrogenase: 120326682, 120329359. Alternatively: Isocitrate + NADP+ <=> 2-Oxoglutarate + CO2 + NADPH + H+ (R00267, EC 1.1.1.42). Catalysed by isocitrate dehydrogenase: 120326682, 120329359. Alternatively: Isocitrate + NAD+ <=> 2-Oxoglutarate + CO2 + NADH + H+ (R00709, EC 1.1.1.41). Catalysed by isocitrate dehydrogenase (NAD+): 120325462, 120338436, 120339651.
(4) 2-Oxoglutarate + Enzyme N6-(lipoyl)lysine => [Dihydrolipoyllysine-residue succinyltransferase] S-succinyldihydrolipoyllysine. 2-Oxoglutarate + Thiamin diphosphate <=> 3-Carboxy-1-hydroxypropyl-ThPP + CO2 (R00621, EC 1.2.4.2). Catalysed by 2-oxoglutarate dehydrogenase E1 component: 120347791. Then: 3-Carboxy-1-hydroxypropyl-ThPP + Enzyme N6-(lipoyl)lysine <=> [Dihydrolipoyllysine-residue succinyltransferase] S-succinyldihydrolipoyllysine + Thiamin diphosphate (R03316, EC 1.2.4.2). Catalysed by 2-oxoglutarate dehydrogenase E1 component: 120347791. Alternatively: 2-Oxoglutarate + Enzyme N6-(lipoyl)lysine <=> [Dihydrolipoyllysine-residue succinyltransferase] S-succinyldihydrolipoyllysine + CO2 (R01700, EC 1.2.4.2). Catalysed by 2-oxoglutarate dehydrogenase E1 component: 120347791.
(5) [Dihydrolipoyllysine-residue succinyltransferase] S-succinyldihydrolipoyllysine => Succinyl-CoA + Enzyme N6-(dihydrolipoyl)lysine. Succinyl-CoA + Enzyme N6-(dihydrolipoyl)lysine <=> CoA + [Dihydrolipoyllysine-residue succinyltransferase] S-succinyldihydrolipoyllysine (R02570, EC 2.3.1.61). Catalysed by 2-oxoglutarate dehydrogenase E2 component (dihydrolipoamide succinyltransferase): 120326785.
(6) Enzyme N6-(dihydrolipoyl)lysine <=> Enzyme N6-(lipoyl)lysine. Enzyme N6-(dihydrolipoyl)lysine + NAD+ <=> Enzyme N6-(lipoyl)lysine + NADH + H+ (R07618, EC 1.8.1.4). Catalysed by dihydrolipoyl dehydrogenase: 120343184.
(7) Succinyl-CoA <=> Succinate. GTP + Succinate + CoA <=> GDP + Orthophosphate + Succinyl-CoA (R00432, EC 6.2.1.4). Catalysed by succinyl-CoA synthetase alpha subunit: 120345542; succinyl-CoA synthetase beta subunit: 120328183, 120335270. Alternatively: ITP + Succinate + CoA <=> IDP + Orthophosphate + Succinyl-CoA (R00727, EC 6.2.1.4). Catalysed by succinyl-CoA synthetase alpha subunit: 120345542; succinyl-CoA synthetase beta subunit: 120328183, 120335270.
(8) Succinate <=> Fumarate. Quinone + Succinate <=> Hydroquinone + Fumarate (R02164, EC 1.3.5.1). Catalysed by succinate dehydrogenase (ubiquinone) flavoprotein subunit: 120329465; succinate dehydrogenase (ubiquinone) iron-sulfur subunit: 120340698; succinate dehydrogenase (ubiquinone) cytochrome b560 subunit: 120348126; succinate dehydrogenase (ubiquinone) membrane anchor subunit: 120326963.
(9) Fumarate <=> (S)-Malate. (S)-Malate <=> Fumarate + H2O (R01082, EC 4.2.1.2). Catalysed by fumarate hydratase, class II: 120348381.
(10) (S)-Malate <=> Oxaloacetate. (S)-Malate + NAD+ <=> Oxaloacetate + NADH + H+ (R00342, EC 1.1.1.37). Catalysed by malate dehydrogenase: 120329060; malate dehydrogenase: 120340711.

Glycolysis (Embden-Meyerhof pathway), glucose => pyruvate (module M00001, complete in this genome)
(1) alpha-D-Glucose <=> alpha-D-Glucose 6-phosphate. ATP + alpha-D-Glucose <=> ADP + alpha-D-Glucose 6-phosphate (R01786, EC 2.7.1.1). Catalysed by hexokinase: 120329043, 120334894, 120334911, 120337555, 120338920. Alternatively: alpha-D-Glucose + ADP <=> alpha-D-Glucose 6-phosphate + AMP (R09085, EC 2.7.1.147). Catalysed by ADP-dependent glucokinase: 120325918, 120347276.
(2) alpha-D-Glucose 6-phosphate <=> D-Fructose 6-phosphate (R13199, EC 5.3.1.9). Catalysed by glucose-6-phosphate isomerase: 120340670.
(3) D-Fructose 6-phosphate <=> D-Fructose 1,6-bisphosphate. ATP + D-Fructose 6-phosphate <=> ADP + D-Fructose 1,6-bisphosphate (R00756, EC 2.7.1.11). Catalysed by 6-phosphofructokinase 1: 120338191, 120342241.
(4) D-Fructose 1,6-bisphosphate <=> Glycerone phosphate + D-Glyceraldehyde 3-phosphate (R01068, EC 4.1.2.13). Catalysed by fructose-bisphosphate aldolase, class I: 120334254.
(5) Glycerone phosphate <=> D-Glyceraldehyde 3-phosphate. D-Glyceraldehyde 3-phosphate <=> Glycerone phosphate (R01015, EC 5.3.1.1). Catalysed by triosephosphate isomerase (TIM): 120331231.
(6) D-Glyceraldehyde 3-phosphate <=> 3-Phospho-D-glyceroyl phosphate. D-Glyceraldehyde 3-phosphate + Orthophosphate + NAD+ <=> 3-Phospho-D-glyceroyl phosphate + NADH + H+ (R01061, EC 1.2.1.12). Catalysed by glyceraldehyde 3-phosphate dehydrogenase (phosphorylating): 120345860.
(7) 3-Phospho-D-glyceroyl phosphate <=> 3-Phospho-D-glycerate. ATP + 3-Phospho-D-glycerate <=> ADP + 3-Phospho-D-glyceroyl phosphate (R01512, EC 2.7.2.3). Catalysed by phosphoglycerate kinase: 120326164, 120336663.
(8) 3-Phospho-D-glycerate <=> 2-Phospho-D-glycerate. 2-Phospho-D-glycerate <=> 3-Phospho-D-glycerate (R01518, EC 5.4.2.11). Catalysed by 2,3-bisphosphoglycerate-dependent phosphoglycerate mutase: 120340892, 120347937.
(9) 2-Phospho-D-glycerate <=> Phosphoenolpyruvate. 2-Phospho-D-glycerate <=> Phosphoenolpyruvate + H2O (R00658, EC 4.2.1.11). Catalysed by enolase 1/2/3: 120328239; enolase 4: 120339436.
(10) Phosphoenolpyruvate <=> Pyruvate. ATP + Pyruvate <=> ADP + Phosphoenolpyruvate (R00200, EC 2.7.1.40). Catalysed by pyruvate kinase: 120333264.

De novo purine biosynthesis, PRPP + glutamine => IMP (module M00048, complete in this genome)
(1) 5-Phospho-alpha-D-ribose 1-diphosphate + L-Glutamine <=> 5-Phosphoribosylamine. 5-Phosphoribosylamine + Diphosphate + L-Glutamate <=> L-Glutamine + 5-Phospho-alpha-D-ribose 1-diphosphate + H2O (R01072, EC 2.4.2.14). Catalysed by amidophosphoribosyltransferase: 120338347.
(2) 5-Phosphoribosylamine <=> 5'-Phosphoribosylglycinamide. ATP + 5-Phosphoribosylamine + Glycine <=> ADP + Orthophosphate + 5'-Phosphoribosylglycinamide (R04144, EC 6.3.4.13). Catalysed by phosphoribosylamine--glycine ligase / phosphoribosylglycinamide formyltransferase / phosphoribosylformylglycinamidine cyclo-ligase: 120342230, 120342284.
(3) 5'-Phosphoribosylglycinamide <=> 5'-Phosphoribosyl-N-formylglycinamide. 10-Formyltetrahydrofolate + 5'-Phosphoribosylglycinamide <=> Tetrahydrofolate + 5'-Phosphoribosyl-N-formylglycinamide (R04325, EC 2.1.2.2). Catalysed by phosphoribosylamine--glycine ligase / phosphoribosylglycinamide formyltransferase / phosphoribosylformylglycinamidine cyclo-ligase: 120342230, 120342284.
(4) 5'-Phosphoribosyl-N-formylglycinamide <=> 2-(Formamido)-N1-(5'-phosphoribosyl)acetamidine. ATP + 5'-Phosphoribosyl-N-formylglycinamide + L-Glutamine + H2O <=> ADP + Orthophosphate + 2-(Formamido)-N1-(5'-phosphoribosyl)acetamidine + L-Glutamate (R04463, EC 6.3.5.3). Catalysed by phosphoribosylformylglycinamidine synthase: 120327159.
(5) 2-(Formamido)-N1-(5'-phosphoribosyl)acetamidine <=> Aminoimidazole ribotide. ATP + 2-(Formamido)-N1-(5'-phosphoribosyl)acetamidine <=> ADP + Orthophosphate + Aminoimidazole ribotide (R04208, EC 6.3.3.1). Catalysed by phosphoribosylamine--glycine ligase / phosphoribosylglycinamide formyltransferase / phosphoribosylformylglycinamidine cyclo-ligase: 120342230, 120342284.
(6) Aminoimidazole ribotide <=> 5-Carboxyamino-1-(5-phospho-D-ribosyl)imidazole. Reaction R07404. No gene is listed for this step.
(7) 5-Carboxyamino-1-(5-phospho-D-ribosyl)imidazole <=> 1-(5-Phospho-D-ribosyl)-5-amino-4-imidazolecarboxylate. Reaction R07405. No gene is listed for this step.
  Alternative to steps 6-7: Aminoimidazole ribotide <=> 1-(5-Phospho-D-ribosyl)-5-amino-4-imidazolecarboxylate. 1-(5-Phospho-D-ribosyl)-5-amino-4-imidazolecarboxylate <=> Aminoimidazole ribotide + CO2 (R04209, EC 4.1.1.21). Catalysed by phosphoribosylaminoimidazole carboxylase / phosphoribosylaminoimidazole-succinocarboxamide synthase: 120331954.
(8) 1-(5-Phospho-D-ribosyl)-5-amino-4-imidazolecarboxylate <=> 1-(5'-Phosphoribosyl)-5-amino-4-(N-succinocarboxamide)-imidazole. ATP + 1-(5-Phospho-D-ribosyl)-5-amino-4-imidazolecarboxylate + L-Aspartate <=> ADP + Orthophosphate + 1-(5'-Phosphoribosyl)-5-amino-4-(N-succinocarboxamide)-imidazole (R04591, EC 6.3.2.6). Catalysed by phosphoribosylaminoimidazole carboxylase / phosphoribosylaminoimidazole-succinocarboxamide synthase: 120331954.
(9) 1-(5'-Phosphoribosyl)-5-amino-4-(N-succinocarboxamide)-imidazole <=> 1-(5'-Phosphoribosyl)-5-amino-4-imidazolecarboxamide. 1-(5'-Phosphoribosyl)-5-amino-4-(N-succinocarboxamide)-imidazole <=> Fumarate + 1-(5'-Phosphoribosyl)-5-amino-4-imidazolecarboxamide (R04559, EC 4.3.2.2). Catalysed by adenylosuccinate lyase: 120336793.
(10) 1-(5'-Phosphoribosyl)-5-amino-4-imidazolecarboxamide <=> 1-(5'-Phosphoribosyl)-5-formamido-4-imidazolecarboxamide. 10-Formyltetrahydrofolate + 1-(5'-Phosphoribosyl)-5-amino-4-imidazolecarboxamide <=> Tetrahydrofolate + 1-(5'-Phosphoribosyl)-5-formamido-4-imidazolecarboxamide (R04560, EC 2.1.2.3). Catalysed by phosphoribosylaminoimidazolecarboxamide formyltransferase / IMP cyclohydrolase: 120341243.
(11) 1-(5'-Phosphoribosyl)-5-formamido-4-imidazolecarboxamide <=> IMP. IMP + H2O <=> 1-(5'-Phosphoribosyl)-5-formamido-4-imidazolecarboxamide (R01127, EC 3.5.4.10). Catalysed by phosphoribosylaminoimidazolecarboxamide formyltransferase / IMP cyclohydrolase: 120341243.

Lysine degradation, lysine => saccharopine => acetoacetyl-CoA (module M00032, complete in this genome)
(1) L-Lysine <=> N6-(L-1,3-Dicarboxypropyl)-L-lysine. N6-(L-1,3-Dicarboxypropyl)-L-lysine + NADP+ + H2O <=> L-Lysine + 2-Oxoglutarate + NADPH + H+ (R00716, EC 1.5.1.8). Catalysed by alpha-aminoadipic semialdehyde synthase: 120340173.
(2) N6-(L-1,3-Dicarboxypropyl)-L-lysine <=> L-2-Aminoadipate 6-semialdehyde. N6-(L-1,3-Dicarboxypropyl)-L-lysine + NAD+ + H2O <=> L-Glutamate + L-2-Aminoadipate 6-semialdehyde + NADH + H+ (R02313, EC 1.5.1.9). Catalysed by alpha-aminoadipic semialdehyde synthase: 120340173.
(3) L-2-Aminoadipate 6-semialdehyde <=> L-2-Aminoadipate. L-2-Aminoadipate 6-semialdehyde + NAD+ + H2O <=> L-2-Aminoadipate + NADH + H+ (R03102, EC 1.2.1.31). Catalysed by aldehyde dehydrogenase family 7 member A1: 120348317. Alternatively: L-2-Aminoadipate 6-semialdehyde + NADP+ + H2O <=> L-2-Aminoadipate + NADPH + H+ (R03103, EC 1.2.1.31). Catalysed by aldehyde dehydrogenase family 7 member A1: 120348317.
(4) L-2-Aminoadipate <=> 2-Oxoadipate. L-2-Aminoadipate + 2-Oxoglutarate <=> 2-Oxoadipate + L-Glutamate (R01939, EC 2.6.1.39). Catalysed by kynurenine/2-aminoadipate aminotransferase: 120332527, 120336361.
(5) 2-Oxoadipate + Enzyme N6-(lipoyl)lysine => [Dihydrolipoyllysine-residue succinyltransferase] S-glutaryldihydrolipoyllysine. 2-Oxoadipate + Enzyme N6-(lipoyl)lysine <=> [Dihydrolipoyllysine-residue succinyltransferase] S-glutaryldihydrolipoyllysine + CO2 (R01940, EC 1.2.4.-). Catalysed by 2-oxoadipate dehydrogenase E1 component: 120325963. Alternatively: 2-Oxoadipate + Thiamin diphosphate <=> 4-Carboxy-1-hydroxybutyryl-ThPP + CO2 (R13166, EC 1.2.4.-). Catalysed by 2-oxoadipate dehydrogenase E1 component: 120325963. Then: 4-Carboxy-1-hydroxybutyryl-ThPP + Enzyme N6-(lipoyl)lysine <=> [Dihydrolipoyllysine-residue succinyltransferase] S-glutaryldihydrolipoyllysine + Thiamin diphosphate (R13167, EC 1.2.4.-). Catalysed by 2-oxoadipate dehydrogenase E1 component: 120325963.
(6) [Dihydrolipoyllysine-residue succinyltransferase] S-glutaryldihydrolipoyllysine => Glutaryl-CoA. Glutaryl-CoA + Enzyme N6-(dihydrolipoyl)lysine <=> CoA + [Dihydrolipoyllysine-residue succinyltransferase] S-glutaryldihydrolipoyllysine (R02571, EC 2.3.1.61). Catalysed by 2-oxoglutarate dehydrogenase E2 component (dihydrolipoamide succinyltransferase): 120326785.
  Alternative to steps 5-6: 2-Oxoadipate <=> Glutaryl-CoA. 2-Oxoadipate + CoA + NAD+ <=> Glutaryl-CoA + CO2 + NADH + H+ (R01933, EC 1.2.1.-). Catalysed by dihydrolipoyl dehydrogenase: 120343184; 2-oxoglutarate dehydrogenase E2 component (dihydrolipoamide succinyltransferase): 120326785; 2-oxoadipate dehydrogenase E1 component: 120325963.
(7) New starting compound: Enzyme N6-(dihydrolipoyl)lysine <=> Enzyme N6-(lipoyl)lysine. Reaction R07618 (120343184), as in step 6 of module M00009.
(8) From the product of step 6: Glutaryl-CoA <=> Crotonoyl-CoA. Glutaryl-CoA + Electron-transferring flavoprotein <=> Crotonoyl-CoA + Reduced electron-transferring flavoprotein + CO2 (R02488, EC 1.3.8.6). Catalysed by glutaryl-CoA dehydrogenase: 120336474.
(9) Crotonoyl-CoA <=> (S)-3-Hydroxybutanoyl-CoA. Reaction R03026 (120334860, 120345665, 120345918, 120334615), as in step 26 of module M00087.
(10) (S)-3-Hydroxybutanoyl-CoA <=> Acetoacetyl-CoA. Reaction R01975 (120336673, 120344086, 120347463, 120345665, 120345918), as in step 27 of module M00087.

Leucine degradation, leucine => acetoacetate + acetyl-CoA (module M00036, complete in this genome)
(1) L-Leucine <=> 4-Methyl-2-oxopentanoate. L-Leucine + 2-Oxoglutarate <=> 4-Methyl-2-oxopentanoate + L-Glutamate (R01090, EC 2.6.1.42). Catalysed by branched-chain amino acid aminotransferase: 120345385.
(2) 4-Methyl-2-oxopentanoate + Enzyme N6-(lipoyl)lysine => [Dihydrolipoyllysine-residue (2-methylpropanoyl)transferase] S-(3-methylbutanoyl)dihydrolipoyllysine. 4-Methyl-2-oxopentanoate + Thiamin diphosphate <=> 3-Methyl-1-hydroxybutyl-ThPP + CO2 (R07601, EC 1.2.4.4). Catalysed by 2-oxoisovalerate dehydrogenase E1 component subunit alpha: 120327089; 2-oxoisovalerate dehydrogenase E1 component subunit beta: 120344987. Then: 3-Methyl-1-hydroxybutyl-ThPP + Enzyme N6-(lipoyl)lysine <=> [Dihydrolipoyllysine-residue (2-methylpropanoyl)transferase] S-(3-methylbutanoyl)dihydrolipoyllysine + Thiamin diphosphate (R07602, EC 1.2.4.4). Catalysed by 2-oxoisovalerate dehydrogenase E1 component subunit alpha: 120327089; 2-oxoisovalerate dehydrogenase E1 component subunit beta: 120344987.
(3) [Dihydrolipoyllysine-residue (2-methylpropanoyl)transferase] S-(3-methylbutanoyl)dihydrolipoyllysine <=> 3-Methylbutanoyl-CoA + Enzyme N6-(dihydrolipoyl)lysine. 3-Methylbutanoyl-CoA + Enzyme N6-(dihydrolipoyl)lysine <=> CoA + [Dihydrolipoyllysine-residue (2-methylpropanoyl)transferase] S-(3-methylbutanoyl)dihydrolipoyllysine (R04097, EC 2.3.1.168). Catalysed by 2-oxoisovalerate dehydrogenase E2 component (dihydrolipoyl transacylase): 120347375.
(4) Enzyme N6-(dihydrolipoyl)lysine <=> Enzyme N6-(lipoyl)lysine. Reaction R07618 (120343184), as in step 6 of module M00009.
(5) From the product of step 3: 3-Methylbutanoyl-CoA <=> 3-Methylcrotonyl-CoA. 3-Methylbutanoyl-CoA + FAD <=> 3-Methylcrotonyl-CoA + FADH2 (R04095, EC 1.3.8.4, 1.3.8.7). Catalysed by acyl-CoA dehydrogenase: 120326761; isovaleryl-CoA dehydrogenase: 120325855, 120337237.
(6) 3-Methylcrotonyl-CoA <=> 3-Methylglutaconyl-CoA. ATP + 3-Methylcrotonyl-CoA + HCO3- <=> ADP + Orthophosphate + 3-Methylglutaconyl-CoA (R04138, EC 6.4.1.4). Catalysed by 3-methylcrotonyl-CoA carboxylase alpha subunit: 120342712; 3-methylcrotonyl-CoA carboxylase beta subunit: 120341131, 120342516.
(7) 3-Methylglutaconyl-CoA <=> (S)-3-Hydroxy-3-methylglutaryl-CoA. (S)-3-Hydroxy-3-methylglutaryl-CoA <=> 3-Methylglutaconyl-CoA + H2O (R02085, EC 4.2.1.18). Catalysed by methylglutaconyl-CoA hydratase: 120331882.
(8) (S)-3-Hydroxy-3-methylglutaryl-CoA <=> Acetoacetate. (S)-3-Hydroxy-3-methylglutaryl-CoA <=> Acetyl-CoA + Acetoacetate (R01360, EC 4.1.3.4). Catalysed by hydroxymethylglutaryl-CoA lyase: 120334549, 120344623.

Gluconeogenesis, oxaloacetate => fructose-6P (module M00003, complete in this genome)
(1) Oxaloacetate <=> Phosphoenolpyruvate. GTP + Oxaloacetate <=> GDP + Phosphoenolpyruvate + CO2 (R00431, EC 4.1.1.32). Catalysed by phosphoenolpyruvate carboxykinase (GTP): 120332617. Alternatively: ITP + Oxaloacetate <=> IDP + Phosphoenolpyruvate + CO2 (R00726, EC 4.1.1.32). Catalysed by phosphoenolpyruvate carboxykinase (GTP): 120332617.
(2) Phosphoenolpyruvate <=> 2-Phospho-D-glycerate. Reaction R00658 (120328239, 120339436), as in step 9 of module M00001.
(3) 2-Phospho-D-glycerate <=> 3-Phospho-D-glycerate. Reaction R01518 (120340892, 120347937), as in step 8 of module M00001.
(4) 3-Phospho-D-glycerate <=> 3-Phospho-D-glyceroyl phosphate. Reaction R01512 (120326164, 120336663), as in step 7 of module M00001.
(5) 3-Phospho-D-glyceroyl phosphate <=> D-Glyceraldehyde 3-phosphate. Reaction R01061 (120345860), as in step 6 of module M00001.
(6) D-Glyceraldehyde 3-phosphate <=> Glycerone phosphate. Reaction R01015 (120331231), as in step 5 of module M00001.
(7) Glycerone phosphate + D-Glyceraldehyde 3-phosphate <=> D-Fructose 1,6-bisphosphate. Reaction R01068 (120334254), as in step 4 of module M00001.
(8) D-Fructose 1,6-bisphosphate <=> D-Fructose 6-phosphate. D-Fructose 1,6-bisphosphate + H2O <=> D-Fructose 6-phosphate + Orthophosphate (R00762, EC 3.1.3.11). Catalysed by fructose-1,6-bisphosphatase I: 120345657.

Glucuronate pathway (uronate pathway) (module M00014, complete in this genome)
(1) UDP-glucose <=> UDP-glucuronate. UDP-glucose + H2O + 2 NAD+ <=> UDP-glucuronate + 2 NADH + 2 H+ (R00286, EC 1.1.1.22). Catalysed by UDPglucose 6-dehydrogenase: 120332526.
(2) UDP-glucuronate <=> beta-D-Glucuronoside. UDP-glucuronate + ROH <=> UDP + beta-D-Glucuronoside (R01383, EC 2.4.1.17). Catalysed by glucuronosyltransferase: 120327972.
(3) beta-D-Glucuronoside <=> D-Glucuronate. H2O + beta-D-Glucuronoside <=> D-Glucuronate + Alcohol (R01478, EC 3.2.1.31). Catalysed by beta-glucuronidase: 120328250.
(4) D-Glucuronate <=> L-Gulonate. L-Gulonate + NADP+ <=> D-Glucuronate + NADPH + H+ (R01481, EC 1.1.1.2). Catalysed by alcohol dehydrogenase (NADP+): 120339329.
(5) L-Gulonate <=> 3-Dehydro-L-gulonate. L-Gulonate + NAD+ <=> 3-Dehydro-L-gulonate + NADH + H+ (R02640, EC 1.1.1.45). Catalysed by L-gulonate 3-dehydrogenase: 120336091.
(6) 3-Dehydro-L-gulonate <=> L-Xylulose. 3-Dehydro-L-gulonate <=> L-Xylulose + CO2 (R01905, EC 4.1.1.34). Catalysed by dehydro-L-gulonate decarboxylase: 120338888.
(7) L-Xylulose <=> Xylitol. Xylitol + NADP+ <=> L-Xylulose + NADPH + H+ (R01904, EC 1.1.1.10). Catalysed by L-xylulose reductase: 120340705.
(8) Xylitol <=> D-Xylulose. Xylitol + NAD+ <=> D-Xylulose + NADH + H+ (R01896, EC 1.1.1.14). Catalysed by L-iditol 2-dehydrogenase: 120329640, 120329662, 120329895, 120331883.
(9) D-Xylulose <=> D-Xylulose 5-phosphate. ATP + D-Xylulose <=> ADP + D-Xylulose 5-phosphate (R01639, EC 2.7.1.17). Catalysed by xylulokinase: 120342600.

Adenine ribonucleotide degradation, AMP => Urate (module M00958, complete in this genome)
(1) AMP <=> IMP. AMP + H2O <=> IMP + Ammonia (R00181, EC 3.5.4.6). Catalysed by AMP deaminase: 120325707, 120338296.
(2) IMP <=> Inosine. IMP + H2O <=> Inosine + Orthophosphate (R01126, EC 3.1.3.5). Catalysed by 5'-nucleotidase: 120327836, 120338722, 120344032.
